# Cardiolipin Biosynthesis CL(10:0/a-13:0/a-21:0/25:0) (SMP0179414, PW181106)

Organism: Homo sapiens
Category: Metabolic

## Description
Cardiolipin (CL) is an important component of the inner mitochondrial membrane where it constitutes about 20% of the total lipid composition. It is essential for the optimal function of numerous enzymes that are involved in mitochondrial energy metabolism (Wikipedia). Cardiolipin biosynthesis occurs mainly in the mitochondria, but there also exists an alternative synthesis route for CDP-diacylglycerol that takes place in the endoplasmic reticulum. This second route may supplement this pathway. All membrane-localized enzymes are coloured dark green in the image. First, dihydroxyacetone phosphate (or glycerone phosphate) from glycolysis is used by the cytosolic enzyme glycerol-3-phosphate dehydrogenase [NAD(+)] to synthesize sn-glycerol 3-phosphate. Second, the mitochondrial outer membrane enzyme glycerol-3-phosphate acyltransferase esterifies an acyl-group to the sn-1 position of sn-glycerol 3-phosphate to form 1-acyl-sn-glycerol 3-phosphate (lysophosphatidic acid or LPA). Third, the enzyme 1-acyl-sn-glycerol-3-phosphate acyltransferase converts LPA into phosphatidic acid (PA or 1,2-diacyl-sn-glycerol 3-phosphate) by esterifying an acyl-group to the sn-2 position of the glycerol backbone. PA is then transferred to the inner mitochondrial membrane to continue cardiolipin synthesis. Fourth, magnesium-dependent phosphatidate cytidylyltransferase catalyzes the conversion of PA into CDP-diacylglycerol. Fifth, CDP-diacylglycerol--glycerol-3-phosphate 3-phosphatidyltransferase synthesizes phosphatidylglycerophosphate (PGP). Sixth, phosphatidylglycerophosphatase and protein-tyrosine phosphatase dephosphorylates PGP to form phosphatidylglycerol (PG). Last, cardiolipin synthase catalyzes the synthesis of cardiolipin by transferring a phosphatidyl group from a second CDP-diacylglycerol to PG. It requires a divalent metal cation cofactor.

## References
PMID 16678169, PMID 21173190, PMID 22409430, PMID 18238778, PMID 16460752, PMID 24549054, PMID 7772607, PMID 14702039, PMID 17974005